Cardiolipin Biosynthesis CL(18:2(9Z,12Z)/14:0/22:5(7Z,10Z,13Z,16Z,19Z)/14:0) (SMP0656600)

Organism: Rattus norvegicus
Category: Metabolite Pathway / Metabolic
Propagated by homology from SMP0216794

Summary:
Cardiolipin (CL) is an important component of the inner mitochondrial membrane where it constitutes about 20% of the total lipid composition. It is essential for the optimal function of numerous enzymes that are involved in mitochondrial energy metabolism (Wikipedia). Cardiolipin biosynthesis occurs mainly in the mitochondria, but there also exists an alternative synthesis route for CDP-diacylglycerol that takes place in the endoplasmic reticulum. This second route may supplement this pathway. All membrane-localized enzymes are coloured dark green in the image. First, dihydroxyacetone phosphate (or glycerone phosphate) from glycolysis is used by the cytosolic enzyme glycerol-3-phosphate dehydrogenase [NAD(+)] to synthesize sn-glycerol 3-phosphate. Second, the mitochondrial outer membrane enzyme glycerol-3-phosphate acyltransferase esterifies an acyl-group to the sn-1 position of sn-glycerol 3-phosphate to form 1-acyl-sn-glycerol 3-phosphate (lysophosphatidic acid or LPA). Third, the enzyme 1-acyl-sn-glycerol-3-phosphate acyltransferase converts LPA into phosphatidic acid (PA or 1,2-diacyl-sn-glycerol 3-phosphate) by esterifying an acyl-group to the sn-2 position of the glycerol backbone. PA is then transferred to the inner mitochondrial membrane to continue cardiolipin synthesis. Fourth, magnesium-dependent phosphatidate cytidylyltransferase catalyzes the conversion of PA into CDP-diacylglycerol. Fifth, CDP-diacylglycerol--glycerol-3-phosphate 3-phosphatidyltransferase synthesizes phosphatidylglycerophosphate (PGP). Sixth, phosphatidylglycerophosphatase and protein-tyrosine phosphatase dephosphorylates PGP to form phosphatidylglycerol (PG). Last, cardiolipin synthase catalyzes the synthesis of cardiolipin by transferring a phosphatidyl group from a second CDP-diacylglycerol to PG. It requires a divalent metal cation cofactor.

References:
PMID 15057822, PMID 22673903, PMID 15489334, PMID 15632090